One subsystem of AGORA2 Escherichia coli KTE157, a genome-scale metabolic model of Escherichia coli KTE157, version 2.01: 16 reactions and 23 genes.

- 2-Deoxy-5-hydroxymethylcytidine-5-diphosphate + ATP ⇌ 2-Deoxy-5-hydroxymethylcytidine-5-triphosphate + ADP in the cytosol. ATP:2-deoxy-5-hydroxymethylcytidine-5-diphosphate phosphotransferase, encoded by WP_000963841.1.
- cytosine + Water + proton → Ammonium + uracil in the cytosol. Cytosine Deaminase (EC 3.5.4.1), encoded by (WP_001538353.1 or WKC_RS22250) or WP_001773994.1. Rhea 20608; KEGG R00974; MetaNetX MNXR96927.
- hydrogenphosphate + Uridine ⇌ alpha-D-Ribose 1-phosphate + uracil in the cytosol. Pyrimidine-Nucleoside Phosphorylase (Uracil) (EC 2.4.2.2, 2.4.2.3), encoded by WP_000045178.1 or WKC_RS04875. Rhea 24391; KEGG R01876; MetaNetX MNXR103377.
- dCTP + 2 Water → dUMP + Ammonium + Diphosphate in the cytosol. dCTP aminohydrolase (dUMP-forming), encoded by WP_000553553.1 or WKC_RS13425. MetaNetX MNXR93919.
- dUMP + Water → Deoxyuridine + hydrogenphosphate in the cytosol. 5-Nucleotidase (dUMP) (EC 3.1.3.5, 3.1.3.89), encoded by (WKC_RS21630 or WKC_RS04080 or WKC_RS04090 or WKC_RS04095) or WKC_RS10750. Rhea 29358; KEGG R02102; MetaNetX MNXR102028.
- 5,6-dihydrouracil + Water → N-carbamoyl-beta-alaninate + proton in the cytosol. Dihydropyrimidinase (5, 6-Dihydrouracil) (EC 3.5.2.2), encoded by WKC_RS00885 or WKC_RS02870. Rhea 16124; KEGG R02269; MetaNetX MNXR97432.
- 5,6-dihydrothymine + Water → 3-Ureidoisobutyrate + proton in the cytosol. Dihydropyrimidinase (Dihydrothymine) (EC 3.5.2.2), encoded by WKC_RS02870 or WKC_RS00885. MetaNetX MNXR97433.
- dUTP + Water → dUMP + proton + Diphosphate in the cytosol. DUTP Diphosphatase (EC 3.6.1.-, 3.6.1.23, 3.6.1.9), encoded by (WP_000976070.1 or WKC_RS05885) or (WP_001773882.1 or WKC_RS09010 or WP_001281927.1). Rhea 10251; KEGG R02100; MetaNetX MNXR97822.
- 5-Methylcytosine + Water + proton → Ammonium + Thymine in the cytosol. 5-Methylcytosine aminohydrolase (EC 3.5.4.1), encoded by (WKC_RS22250 or WP_001538353.1) or WP_001773994.1. MetaNetX MNXR83288.
- hydrogenphosphate + Thymidine ⇌ 2-Deoxy-D-ribose 1-phosphate + Thymine in the cytosol. Thymidine Phosphorylase (EC 2.4.2.2, 2.4.2.4), encoded by WP_000477811.1 or WKC_RS01600. KEGG R01570; MetaNetX MNXR104887.
- Water + UMP → hydrogenphosphate + Uridine in the cytosol. 5-Nucleotidase (UMP) (EC 3.1.3.5), encoded by WKC_RS04090 or WKC_RS04095 or WKC_RS21630 or WKC_RS04080. Rhea 29362; KEGG R00963; MetaNetX MNXR102032.
- dCMP + Water → Deoxycytidine + hydrogenphosphate in the cytosol. 5-Nucleotidase (dCMP) (EC 3.1.3.5, 3.1.3.89), encoded by WKC_RS04090 or WKC_RS04095 or WKC_RS21630 or WKC_RS04080. Rhea 29366; KEGG R01664; MetaNetX MNXR102033.
- Deoxycytidine + Water + proton → Deoxyuridine + Ammonium in the cytosol. Deoxycytidine Deaminase (EC 3.5.4.5), encoded by (WKC_RS13425 or WP_000553553.1) or WKC_RS21390. Rhea 13436; KEGG R02485; MetaNetX MNXR97207.
- CMP + Water → Cytidine + hydrogenphosphate in the cytosol. 5-Nucleotidase (CMP) (EC 3.1.3.5, 3.1.3.91), encoded by WKC_RS04080 or WKC_RS21630 or WKC_RS04095 or WKC_RS04090. Rhea 29370; KEGG R00511; MetaNetX MNXR102034.
- Cytidine + Water + proton → Ammonium + Uridine in the cytosol. Cytidine Deaminase (EC 3.5.4.5), encoded by (WP_000553553.1 or WKC_RS13425) or WKC_RS21390. Rhea 16072; KEGG R01878; MetaNetX MNXR97039.
- dTMP + Water → hydrogenphosphate + Thymidine in the cytosol. 5-Nucleotidase (dTMP) (EC 3.1.3.35, 3.1.3.5, 3.1.3.89), encoded by WKC_RS04080 or WKC_RS21630 or WKC_RS04095 or WKC_RS04090. Rhea 11083; KEGG R01569; MetaNetX MNXR102035.

Genes: WP_000963841.1, WP_001538353.1, WKC_RS22250, WP_001773994.1, WP_000553553.1, WKC_RS13425, WKC_RS21390, WKC_RS00885, WKC_RS02870, WP_000976070.1, WKC_RS05885, WP_001773882.1, WKC_RS09010, WP_001281927.1, WKC_RS21630, WKC_RS04080, WKC_RS04090, WKC_RS04095, WKC_RS10750, WP_000045178.1, WKC_RS04875, WP_000477811.1, WKC_RS01600

Subsystem: Pyrimidine catabolism